Reactions with no subsystem in an organism or community that the file does not name
Subsystem of bin12.mdl (vicru93/Community-scale-metabolic-modelling-in-AD), a genome-scale metabolic model of an organism or community that the file does not name. It holds 101 reactions and 254 genes.

1. FACOAL160(ISO) (rxn05250_c0), EC 6.2.1.3
   ATP + CoA + fa6 => PPi + AMP + fa6coa  (cytosol)
   Genes: g_CALWZE01_s_.CDS.902 and g_CALWZE01_s_.CDS.1333_mRNA and g_CALWZE01_s_.CDS.1333 and g_CALWZE01_s_.CDS.902_mRNA
   MetaNetX MNXR134818

2. anteisopentadecanoyl-UDP-glucosyltransferase (monoglucosyl) (rxn10287_c0)
   UDP-glucose + 1,2-Dianteisopentadecanoyl-sn-glycerol <=> UDP + Monoglucosyl-1,2 dianteisopentadecanoylglycerol  (cytosol)
   Genes: g_CALWZE01_s_.CDS.1291
   MetaNetX MNXR136283

3. anteisopentadecanoyl-UDP-glucosyltransferase (diglucosyl) (rxn10278_c0)
   UDP-glucose + Monoglucosyl-1,2 dianteisopentadecanoylglycerol <=> UDP + Diglucosyl-1,2 dianteisopentadecanoylglycerol  (cytosol)
   Genes: g_CALWZE01_s_.CDS.1291
   MetaNetX MNXR136274

4. isohexadecanoyl-phosphatidate cytidylyltransferase (rxn10225_c0), EC 2.7.7.41
   CTP + 1,2-diisohexadecanoyl-sn-glycerol 3-phosphate => PPi + H+ + CDP-1,2-diisohexadecanoylglycerol  (cytosol)
   Genes: g_CALWZE01_s_.CDS.423 and g_CALWZE01_s_.CDS.423_mRNA
   MetaNetX MNXR136221

5. isohexadecanoyl-CDPdiacylglycerol:sn-glycerol-3-phosphate 3-phosphatidyltransferase (rxn10264_c0), EC 2.7.8.5
   Glycerol-3-phosphate + CDP-1,2-diisohexadecanoylglycerol <=> CMP + Diisohexadecanoylphosphatidylglycerophosphate  (cytosol)
   Genes: g_CALWZE01_s_.CDS.587_mRNA and g_CALWZE01_s_.CDS.587
   MetaNetX MNXR136260

6. Gly-Phe aminopeptidase (rxn12846_c0), EC 3.4.11.2
   H2O + Gly-Phe <=> Glycine + L-Phenylalanine  (cytosol)
   Genes: (g_CALWZE01_s_.CDS.301_mRNA and g_CALWZE01_s_.CDS.301) or (g_CALWZE01_s_.CDS.1549_mRNA and g_CALWZE01_s_.CDS.2474_mRNA and g_CALWZE01_s_.CDS.1549 and g_CALWZE01_s_.CDS.1548 and g_CALWZE01_s_.CDS.2474 and g_CALWZE01_s_.CDS.826_mRNA and g_CALWZE01_s_.CDS.1548_mRNA and g_CALWZE01_s_.CDS.826)
   MetaNetX MNXR100357

7. aminopeptidase (rxn12641_c0), EC 3.4.13.18
   H2O + L-alanylglycine <=> Glycine + L-Alanine  (cytosol)
   Genes: (g_CALWZE01_s_.CDS.301_mRNA and g_CALWZE01_s_.CDS.301) or (g_CALWZE01_s_.CDS.1549_mRNA and g_CALWZE01_s_.CDS.2474_mRNA and g_CALWZE01_s_.CDS.1549 and g_CALWZE01_s_.CDS.1548 and g_CALWZE01_s_.CDS.2474 and g_CALWZE01_s_.CDS.826_mRNA and g_CALWZE01_s_.CDS.1548_mRNA and g_CALWZE01_s_.CDS.826)
   Rhea 36468; MetaNetX MNXR123346

8. Gly-Try aminopeptidase (rxn12847_c0), EC 3.4.11.2
   H2O + Gly-Tyr <=> Glycine + L-Tyrosine  (cytosol)
   Genes: (g_CALWZE01_s_.CDS.301_mRNA and g_CALWZE01_s_.CDS.301) or (g_CALWZE01_s_.CDS.1549_mRNA and g_CALWZE01_s_.CDS.2474_mRNA and g_CALWZE01_s_.CDS.1549 and g_CALWZE01_s_.CDS.1548 and g_CALWZE01_s_.CDS.2474 and g_CALWZE01_s_.CDS.826_mRNA and g_CALWZE01_s_.CDS.1548_mRNA and g_CALWZE01_s_.CDS.826)
   MetaNetX MNXR129847

9. aminopeptidase (rxn12646_c0), EC 3.4.13.18
   H2O + Gly-Gln <=> Glycine + L-Glutamine  (cytosol)
   Genes: (g_CALWZE01_s_.CDS.301_mRNA and g_CALWZE01_s_.CDS.301) or (g_CALWZE01_s_.CDS.1549_mRNA and g_CALWZE01_s_.CDS.2474_mRNA and g_CALWZE01_s_.CDS.1549 and g_CALWZE01_s_.CDS.1548 and g_CALWZE01_s_.CDS.2474 and g_CALWZE01_s_.CDS.826_mRNA and g_CALWZE01_s_.CDS.1548_mRNA and g_CALWZE01_s_.CDS.826)
   Rhea 37316; MetaNetX MNXR123351

10. Gly-Cys aminopeptidase (rxn12844_c0), EC 3.4.11.2
   H2O + Gly-Cys <=> Glycine + L-Cysteine  (cytosol)
   Genes: (g_CALWZE01_s_.CDS.301_mRNA and g_CALWZE01_s_.CDS.301) or (g_CALWZE01_s_.CDS.1549_mRNA and g_CALWZE01_s_.CDS.2474_mRNA and g_CALWZE01_s_.CDS.1549 and g_CALWZE01_s_.CDS.1548 and g_CALWZE01_s_.CDS.2474 and g_CALWZE01_s_.CDS.826_mRNA and g_CALWZE01_s_.CDS.1548_mRNA and g_CALWZE01_s_.CDS.826)
   MetaNetX MNXR137157

11. Protein synthesis (B. subtilis) (rxn05296_c0)
   0.493258 L-Glutamate + 27.0994 H2O + 34.842 ATP + 0.773571 Glycine + 0.505647 L-Alanine + 0.611733 L-Lysine + 0.280313 L-Aspartate + 0.365491 L-Arginine + 0.493258 L-Glutamine + 0.409629 L-Serine + 0.214494 L-Methionine + 0.102988 L-Tryptophan + 0.332968 L-Phenylalanine + 0.209848 L-Tyrosine + 0.107634 L-Cysteine + 0.656645 L-Leucine + 0.154869 L-Histidine + 0.304318 L-Proline + 0.280313 L-Asparagine + 0.581533 L-Valine + 0.353101 L-Threonine + 0.511068 L-Isoleucine => Protein + 34.842 ADP + 34.842 Phosphate + 34.842 H+  (cytosol)
   Genes: g_CALWZE01_s_.CDS.1578 and g_CALWZE01_s_.CDS.164 and g_CALWZE01_s_.CDS.582_mRNA and g_CALWZE01_s_.CDS.2039_mRNA and g_CALWZE01_s_.CDS.1768 and g_CALWZE01_s_.CDS.2445_mRNA and g_CALWZE01_s_.CDS.2395 and g_CALWZE01_s_.CDS.1870 and g_CALWZE01_s_.CDS.1929_mRNA and g_CALWZE01_s_.CDS.588_mRNA and g_CALWZE01_s_.CDS.1397_mRNA and g_CALWZE01_s_.CDS.2328_mRNA and g_CALWZE01_s_.CDS.1984_mRNA and g_CALWZE01_s_.CDS.1318_mRNA and g_CALWZE01_s_.CDS.1874 and g_CALWZE01_s_.CDS.1248_mRNA and g_CALWZE01_s_.CDS.1433 and g_CALWZE01_s_.CDS.2328 and g_CALWZE01_s_.CDS.2445 and g_CALWZE01_s_.CDS.1520_mRNA and g_CALWZE01_s_.CDS.309 and g_CALWZE01_s_.CDS.52_mRNA and g_CALWZE01_s_.CDS.309_mRNA and g_CALWZE01_s_.CDS.1580_mRNA and g_CALWZE01_s_.CDS.1701_mRNA and g_CALWZE01_s_.CDS.52 and g_CALWZE01_s_.CDS.1317_mRNA and g_CALWZE01_s_.CDS.1433_mRNA and g_CALWZE01_s_.CDS.1669_mRNA and g_CALWZE01_s_.CDS.1583 and g_CALWZE01_s_.CDS.1317 and g_CALWZE01_s_.CDS.1874_mRNA and g_CALWZE01_s_.CDS.1984 and g_CALWZE01_s_.CDS.1587 and g_CALWZE01_s_.CDS.1640_mRNA and g_CALWZE01_s_.CDS.1577 and g_CALWZE01_s_.CDS.45_mRNA and g_CALWZE01_s_.CDS.298_mRNA and g_CALWZE01_s_.CDS.2362 and g_CALWZE01_s_.CDS.1583_mRNA and g_CALWZE01_s_.CDS.1669 and g_CALWZE01_s_.CDS.2158_mRNA and g_CALWZE01_s_.CDS.1386_mRNA and g_CALWZE01_s_.CDS.1580 and g_CALWZE01_s_.CDS.1397 and g_CALWZE01_s_.CDS.1639 and g_CALWZE01_s_.CDS.1248 and g_CALWZE01_s_.CDS.891 and g_CALWZE01_s_.CDS.46 and g_CALWZE01_s_.CDS.2086 and g_CALWZE01_s_.CDS.306 and g_CALWZE01_s_.CDS.787 and g_CALWZE01_s_.CDS.45 and g_CALWZE01_s_.CDS.50_mRNA and g_CALWZE01_s_.CDS.1579 and g_CALWZE01_s_.CDS.1586 and g_CALWZE01_s_.CDS.1576_mRNA and g_CALWZE01_s_.CDS.47 and g_CALWZE01_s_.CDS.46_mRNA and g_CALWZE01_s_.CDS.1575 and g_CALWZE01_s_.CDS.761 and g_CALWZE01_s_.CDS.786_mRNA and g_CALWZE01_s_.CDS.47_mRNA and g_CALWZE01_s_.CDS.1837_mRNA and g_CALWZE01_s_.CDS.2087_mRNA and g_CALWZE01_s_.CDS.1639_mRNA and g_CALWZE01_s_.CDS.742 and g_CALWZE01_s_.CDS.1587_mRNA and g_CALWZE01_s_.CDS.1519_mRNA and g_CALWZE01_s_.CDS.50 and g_CALWZE01_s_.CDS.51 and g_CALWZE01_s_.CDS.1581 and g_CALWZE01_s_.CDS.861 and g_CALWZE01_s_.CDS.2395_mRNA and g_CALWZE01_s_.CDS.2087 and g_CALWZE01_s_.CDS.2362_mRNA and g_CALWZE01_s_.CDS.836_mRNA and g_CALWZE01_s_.CDS.1584_mRNA and g_CALWZE01_s_.CDS.1582_mRNA and g_CALWZE01_s_.CDS.417 and g_CALWZE01_s_.CDS.2088 and g_CALWZE01_s_.CDS.759_mRNA and g_CALWZE01_s_.CDS.2398_mRNA and g_CALWZE01_s_.CDS.1585_mRNA and g_CALWZE01_s_.CDS.48 and g_CALWZE01_s_.CDS.1586_mRNA and g_CALWZE01_s_.CDS.1386 and g_CALWZE01_s_.CDS.2021 and g_CALWZE01_s_.CDS.1870_mRNA and g_CALWZE01_s_.CDS.1582 and g_CALWZE01_s_.CDS.787_mRNA and g_CALWZE01_s_.CDS.49 and g_CALWZE01_s_.CDS.1701 and g_CALWZE01_s_.CDS.860_mRNA and g_CALWZE01_s_.CDS.836 and g_CALWZE01_s_.CDS.759 and g_CALWZE01_s_.CDS.1520 and g_CALWZE01_s_.CDS.1576 and g_CALWZE01_s_.CDS.48_mRNA and g_CALWZE01_s_.CDS.2158 and g_CALWZE01_s_.CDS.1579_mRNA and g_CALWZE01_s_.CDS.1588 and g_CALWZE01_s_.CDS.2398 and g_CALWZE01_s_.CDS.2038_mRNA and g_CALWZE01_s_.CDS.51_mRNA and g_CALWZE01_s_.CDS.860 and g_CALWZE01_s_.CDS.1585 and g_CALWZE01_s_.CDS.298 and g_CALWZE01_s_.CDS.1584 and g_CALWZE01_s_.CDS.1837 and g_CALWZE01_s_.CDS.588 and g_CALWZE01_s_.CDS.582 and g_CALWZE01_s_.CDS.164_mRNA and g_CALWZE01_s_.CDS.306_mRNA and g_CALWZE01_s_.CDS.1588_mRNA and g_CALWZE01_s_.CDS.760_mRNA and g_CALWZE01_s_.CDS.1929 and g_CALWZE01_s_.CDS.2038 and g_CALWZE01_s_.CDS.2330 and g_CALWZE01_s_.CDS.861_mRNA and g_CALWZE01_s_.CDS.762 and g_CALWZE01_s_.CDS.305 and g_CALWZE01_s_.CDS.417_mRNA and g_CALWZE01_s_.CDS.49_mRNA and g_CALWZE01_s_.CDS.1575_mRNA and g_CALWZE01_s_.CDS.765 and g_CALWZE01_s_.CDS.2039 and g_CALWZE01_s_.CDS.2086_mRNA and g_CALWZE01_s_.CDS.1578_mRNA and g_CALWZE01_s_.CDS.1577_mRNA and g_CALWZE01_s_.CDS.762_mRNA and g_CALWZE01_s_.CDS.786 and g_CALWZE01_s_.CDS.1640 and g_CALWZE01_s_.CDS.304 and g_CALWZE01_s_.CDS.305_mRNA and g_CALWZE01_s_.CDS.605 and g_CALWZE01_s_.CDS.1519 and g_CALWZE01_s_.CDS.761_mRNA and g_CALWZE01_s_.CDS.1318 and g_CALWZE01_s_.CDS.307 and g_CALWZE01_s_.CDS.605_mRNA and g_CALWZE01_s_.CDS.760
   MetaNetX MNXR134852

12. GramNegativeBiomass (bio1_biomass)
   0.0185166 DNA + 0.520917 Protein + 0.0580167 mRNA + 0.00665309 CoA + 0.00665309 ACP + 0.00665309 NAD + 0.00665309 NADP + 0.00665309 K+ + 0.00665309 Mg + 0.00665309 fe3 + 0.00665309 Ca2+ + 0.00665309 Cl- + 0.00665309 Co2+ + 0.00665309 Cu2+ + 0.00665309 FAD + 0.00665309 Fe2+ + 0.00665309 Mn2+ + 0.00665309 Sulfate + 0.00665309 Zn2+ + 0.00665309 Pyridoxal phosphate + 0.00665309 Riboflavin + 0.00665309 S-Adenosyl-L-methionine + 0.00665309 10-Formyltetrahydrofolate + 0.00665309 Tetrahydrofolate + 0.00665309 5-Methyltetrahydrofolate + 0.00665309 GSH + 0.00665309 Heme + 0.00665309 Siroheme + 0.00665309 Spermidine + 0.00665309 Putrescine + 0.00665309 TPP + 0.00665309 Ubiquinone-8 + 0.00665309 2-Demethylmenaquinone 8 + 0.00665309 Menaquinone 8 + 0.00665309 Calomide + 0.00665309 BIOT + 0.00665309 FMN + 0.00665309 UDP-N-acetylglucosamine + 0.0225795 Stearoylcardiolipin (B. subtilis) + 0.0225795 Phosphatidylglycerol dioctadecanoyl + 0.0225795 phosphatidylethanolamine dioctadecanoyl + 0.00300115 Stearoyllipoteichoic acid (n=24), linked, unsubstituted + 0.00300115 Stearoyllipoteichoic acid (n=24), linked, glucose substituted + 0.00300115 Stearoyllipoteichoic acid (n=24), linked, N-acetyl-D-glucosamine + 0.00300115 Stearoyllipoteichoic acid (n=24), linked, D-alanine substituted + 0.00300115 glycerol teichoic acid (n=45), linked, unsubstituted + 0.00300115 glycerol teichoic acid (n=45), linked, D-ala substituted + 0.00300115 glycerol teichoic acid (n=45), linked, glucose substituted + 0.00300115 tcam + 0.00300115 Bactoprenyl diphosphate + 0.00300115 Peptidoglycan polymer (n subunits) + 40 ATP + 40 H2O => 0.00665309 apo-ACP + 39.9933 Phosphate + 0.00665309 Dimethylbenzimidazole + 0.00665309 Cobinamide + 0.0120046 Peptidoglycan polymer (n-1 subunits) + 40 ADP + 40 H+ + Biomass  (cytosol)

13. Teichoic acid (glucose substituted) export (rxn10195_c0), EC 3.6.3.40
   Prenol-45n teichoic acid-glucose substituted + Peptidoglycan polymer (n-1 subunits) <=> H+ + Undecaprenylphosphate + glycerol teichoic acid (n=45), linked, glucose substituted  (cytosol)
   Genes: g_CALWZE01_s_.CDS.581 and g_CALWZE01_s_.CDS.581_mRNA
   MetaNetX MNXR136196

14. Teichoic acid (unsubstituted) export (rxn10194_c0), EC 3.6.3.40
   Prenol-45n teichoic acid + Peptidoglycan polymer (n-1 subunits) <=> H+ + Undecaprenylphosphate + glycerol teichoic acid (n=45), linked, unsubstituted  (cytosol)
   Genes: g_CALWZE01_s_.CDS.581 and g_CALWZE01_s_.CDS.581_mRNA
   MetaNetX MNXR136195

15. Teichoic acid (D-alanine substituted) export (rxn10196_c0), EC 3.6.3.40
   Prenol-45n teichoic acid-alanine substituted + Peptidoglycan polymer (n-1 subunits) <=> H+ + Undecaprenylphosphate + glycerol teichoic acid (n=45), linked, D-ala substituted  (cytosol)
   Genes: g_CALWZE01_s_.CDS.581 and g_CALWZE01_s_.CDS.581_mRNA
   MetaNetX MNXR136197

16. Peptidoglycan subunit synthesis (rxn10199_c0)
   Undecaprenyl-diphospho-N-acetylmuramoyl--N-acetylglucosamine-L-ala-D-glu-meso-2-6-diaminopimeloyl-D-ala-D-ala + Peptidoglycan polymer (n-1 subunits) <=> Bactoprenyl diphosphate + Peptidoglycan polymer (n subunits)  (cytosol)
   Genes: g_CALWZE01_s_.CDS.1140
   MetaNetX MNXR136199

17. Gly-Leu aminopeptidase (rxn12845_c0), EC 3.4.11.2
   H2O + Gly-Leu <=> Glycine + L-Leucine  (cytosol)
   Genes: (g_CALWZE01_s_.CDS.301_mRNA and g_CALWZE01_s_.CDS.301) or (g_CALWZE01_s_.CDS.1549_mRNA and g_CALWZE01_s_.CDS.2474_mRNA and g_CALWZE01_s_.CDS.1549 and g_CALWZE01_s_.CDS.1548 and g_CALWZE01_s_.CDS.2474 and g_CALWZE01_s_.CDS.826_mRNA and g_CALWZE01_s_.CDS.1548_mRNA and g_CALWZE01_s_.CDS.826)
   MetaNetX MNXR100349

18. aminopeptidase (rxn12635_c0), EC 3.4.13.18
   H2O + Gly-Met <=> Glycine + L-Methionine  (cytosol)
   Genes: (g_CALWZE01_s_.CDS.301_mRNA and g_CALWZE01_s_.CDS.301) or (g_CALWZE01_s_.CDS.1549_mRNA and g_CALWZE01_s_.CDS.2474_mRNA and g_CALWZE01_s_.CDS.1549 and g_CALWZE01_s_.CDS.1548 and g_CALWZE01_s_.CDS.2474 and g_CALWZE01_s_.CDS.826_mRNA and g_CALWZE01_s_.CDS.1548_mRNA and g_CALWZE01_s_.CDS.826)
   Rhea 37324; MetaNetX MNXR123343

19. methionyl aminopeptidase (rxn12645_c0)
   H2O + gly-asn-L <=> Glycine + L-Asparagine  (cytosol)
   Genes: (g_CALWZE01_s_.CDS.301_mRNA and g_CALWZE01_s_.CDS.301) or (g_CALWZE01_s_.CDS.1549_mRNA and g_CALWZE01_s_.CDS.2474_mRNA and g_CALWZE01_s_.CDS.1549 and g_CALWZE01_s_.CDS.1548 and g_CALWZE01_s_.CDS.2474 and g_CALWZE01_s_.CDS.826_mRNA and g_CALWZE01_s_.CDS.1548_mRNA and g_CALWZE01_s_.CDS.826)
   MetaNetX MNXR137145

20. methionyl aminopeptidase (rxn12636_c0)
   H2O + H+ + met-L-ala-L <=> L-Alanine + L-Methionine  (cytosol)
   Genes: (g_CALWZE01_s_.CDS.301_mRNA and g_CALWZE01_s_.CDS.301) or (g_CALWZE01_s_.CDS.1549_mRNA and g_CALWZE01_s_.CDS.2474_mRNA and g_CALWZE01_s_.CDS.1549 and g_CALWZE01_s_.CDS.1548 and g_CALWZE01_s_.CDS.2474 and g_CALWZE01_s_.CDS.826_mRNA and g_CALWZE01_s_.CDS.1548_mRNA and g_CALWZE01_s_.CDS.826)
   MetaNetX MNXR137141

21. methionyl aminopeptidase (rxn12644_c0)
   H2O + ala-L-Thr-L <=> L-Alanine + L-Threonine  (cytosol)
   Genes: (g_CALWZE01_s_.CDS.301_mRNA and g_CALWZE01_s_.CDS.301) or (g_CALWZE01_s_.CDS.1549_mRNA and g_CALWZE01_s_.CDS.2474_mRNA and g_CALWZE01_s_.CDS.1549 and g_CALWZE01_s_.CDS.1548 and g_CALWZE01_s_.CDS.2474 and g_CALWZE01_s_.CDS.826_mRNA and g_CALWZE01_s_.CDS.1548_mRNA and g_CALWZE01_s_.CDS.826)
   MetaNetX MNXR137144

22. aminopeptidase (rxn12639_c0), EC 3.4.13.18
   H2O + Ala-Gln <=> L-Alanine + L-Glutamine  (cytosol)
   Genes: g_CALWZE01_s_.CDS.1549_mRNA and g_CALWZE01_s_.CDS.2474_mRNA and g_CALWZE01_s_.CDS.1549 and g_CALWZE01_s_.CDS.1548 and g_CALWZE01_s_.CDS.2474 and g_CALWZE01_s_.CDS.826_mRNA and g_CALWZE01_s_.CDS.1548_mRNA and g_CALWZE01_s_.CDS.826
   Rhea 37276; MetaNetX MNXR123345

23. methionyl aminopeptidase (rxn12640_c0)
   H2O + ala-L-glu-L <=> L-Glutamate + L-Alanine  (cytosol)
   Genes: (g_CALWZE01_s_.CDS.301_mRNA and g_CALWZE01_s_.CDS.301) or (g_CALWZE01_s_.CDS.1549_mRNA and g_CALWZE01_s_.CDS.2474_mRNA and g_CALWZE01_s_.CDS.1549 and g_CALWZE01_s_.CDS.1548 and g_CALWZE01_s_.CDS.2474 and g_CALWZE01_s_.CDS.826_mRNA and g_CALWZE01_s_.CDS.1548_mRNA and g_CALWZE01_s_.CDS.826)
   MetaNetX MNXR137143

24. 10-Formyltetrahydrofolate:L-glutamate ligase (ADP-forming) (rxn01210_c0), EC 6.3.2.12, 6.3.2.17
   ATP + L-Glutamate + 10-Formyltetrahydrofolate => ADP + Phosphate + H+ + 10-Formyl-THF-L-glutamate  (cytosol)
   Genes: g_CALWZE01_s_.CDS.751 and g_CALWZE01_s_.CDS.1023
   KEGG R01654; MetaNetX MNXR141897, MNXR139056

25. aminopeptidase (rxn12633_c0), EC 3.4.13.18
   H2O + ala-L-asp-L <=> L-Alanine + L-Aspartate  (cytosol)
   Genes: (g_CALWZE01_s_.CDS.301_mRNA and g_CALWZE01_s_.CDS.301) or (g_CALWZE01_s_.CDS.1549_mRNA and g_CALWZE01_s_.CDS.2474_mRNA and g_CALWZE01_s_.CDS.1549 and g_CALWZE01_s_.CDS.1548 and g_CALWZE01_s_.CDS.2474 and g_CALWZE01_s_.CDS.826_mRNA and g_CALWZE01_s_.CDS.1548_mRNA and g_CALWZE01_s_.CDS.826)
   Rhea 37268; MetaNetX MNXR123344

26. aminopeptidase (rxn12642_c0), EC 3.4.13.18
   H2O + Ala-His <=> L-Alanine + L-Histidine  (cytosol)
   Genes: (g_CALWZE01_s_.CDS.301_mRNA and g_CALWZE01_s_.CDS.301) or (g_CALWZE01_s_.CDS.1549_mRNA and g_CALWZE01_s_.CDS.2474_mRNA and g_CALWZE01_s_.CDS.1549 and g_CALWZE01_s_.CDS.1548 and g_CALWZE01_s_.CDS.2474 and g_CALWZE01_s_.CDS.826_mRNA and g_CALWZE01_s_.CDS.1548_mRNA and g_CALWZE01_s_.CDS.826)
   Rhea 37284; MetaNetX MNXR123347, MNXR142490

27. anteisoheptadecanoyl-UDP-glucosyltransferase (monoglucosyl) (rxn10284_c0)
   UDP-glucose + 1,2-Dianteisoheptadecanoyl-sn-glycerol <=> UDP + Monoglucosyl-1,2 dianteisoheptadecanoylglycerol  (cytosol)
   Genes: g_CALWZE01_s_.CDS.1291
   MetaNetX MNXR136280

28. anteisoheptadecanoyl-UDP-glucosyltransferase (diglucosyl) (rxn10275_c0)
   UDP-glucose + Monoglucosyl-1,2 dianteisoheptadecanoylglycerol <=> UDP + Diglucosyl-1,2 dianteisoheptadecanoylglycerol  (cytosol)
   Genes: g_CALWZE01_s_.CDS.1291
   MetaNetX MNXR136271

29. UTP:pyruvate 2-O-phosphotransferase (rxn00460_c0), EC 2.7.1.40
   Pyruvate + UTP => UDP + Phosphoenolpyruvate + H+  (cytosol)
   Genes: g_CALWZE01_s_.CDS.1342 and g_CALWZE01_s_.CDS.1342_mRNA
   Rhea 56951; KEGG R00659; MetaNetX MNXR103372

30. NAD kinase (dTTP) (rxn10060_c0), EC 2.7.1.23
   NAD + TTP => NADP + H+ + dTDP  (cytosol)
   Genes: g_CALWZE01_s_.CDS.1990_mRNA and g_CALWZE01_s_.CDS.1990
   MetaNetX MNXR142368

31. methionyl aminopeptidase (rxn12638_c0)
   H2O + gly-pro-L => Glycine + L-Proline  (cytosol)
   Genes: (g_CALWZE01_s_.CDS.301_mRNA and g_CALWZE01_s_.CDS.301) or (g_CALWZE01_s_.CDS.1549_mRNA and g_CALWZE01_s_.CDS.2474_mRNA and g_CALWZE01_s_.CDS.1549 and g_CALWZE01_s_.CDS.1548 and g_CALWZE01_s_.CDS.2474 and g_CALWZE01_s_.CDS.826_mRNA and g_CALWZE01_s_.CDS.1548_mRNA and g_CALWZE01_s_.CDS.826)
   MetaNetX MNXR137142

32. FACOAL150(anteiso) (rxn05248_c0), EC 6.2.1.3
   ATP + CoA + fa4 => PPi + AMP + fa4coa  (cytosol)
   Genes: g_CALWZE01_s_.CDS.902 and g_CALWZE01_s_.CDS.1333_mRNA and g_CALWZE01_s_.CDS.1333 and g_CALWZE01_s_.CDS.902_mRNA
   MetaNetX MNXR134816

33. isotetradecanoyl-phosphatidate cytidylyltransferase (rxn10222_c0), EC 2.7.7.41
   CTP + 1,2-diisotetradecanoyl-sn-glycerol 3-phosphate => PPi + H+ + CDP-1,2-diisotetradecanoylglycerol  (cytosol)
   Genes: g_CALWZE01_s_.CDS.423 and g_CALWZE01_s_.CDS.423_mRNA
   MetaNetX MNXR136218

34. isotetradecanoyl-CDPdiacylglycerol:sn-glycerol-3-phosphate 3-phosphatidyltransferase (rxn10261_c0), EC 2.7.8.5
   Glycerol-3-phosphate + CDP-1,2-diisotetradecanoylglycerol <=> CMP + Diisotetradecanoylphosphatidylglycerophosphate  (cytosol)
   Genes: g_CALWZE01_s_.CDS.587_mRNA and g_CALWZE01_s_.CDS.587
   MetaNetX MNXR136257

35. Acetyl-CoA:carbon-dioxide ligase (ADP-forming) (rxn06673_c0), EC 6.4.1.2
   Acetyl-CoA + Carboxybiotin-carboxyl-carrier protein => Malonyl-CoA + Holo-[carboxylase]  (cytosol)
   Genes: g_CALWZE01_s_.CDS.845
   Rhea 54731; KEGG R04386; MetaNetX MNXR95220

36. Isomaltose 6-alpha-D-glucanohydrolase (rxn01259_c0), EC 3.2.1.10
   H2O + Brachiose => 2 D-Glucose  (cytosol)
   Genes: g_CALWZE01_s_.CDS.1843_mRNA and g_CALWZE01_s_.CDS.1843
   MetaNetX MNXR101625

37. beta-glucosidase (methyl-alpha-D-glucoside) (rxn09978_c0), EC 3.2.1.21
   H2O + alpha-Methyl-D-glucoside <=> D-Glucose + Methanol  (cytosol)
   Genes: g_CALWZE01_s_.CDS.465 and g_CALWZE01_s_.CDS.465_mRNA
   MetaNetX MNXR96247

38. beta-glucosidase (rxn09979_c0), EC 3.2.1.21
   H2O + beta-Methylglucoside <=> D-Glucose + Methanol  (cytosol)
   Genes: g_CALWZE01_s_.CDS.465 and g_CALWZE01_s_.CDS.465_mRNA
   MetaNetX MNXR96248

39. isotetradecanoyl-UDP-glucosyltransferase (monoglucosyl) (rxn10285_c0)
   UDP-glucose + 1,2-Diisotetradecanoyl-sn-glycerol <=> UDP + Monoglucosyl-1,2 diisotetradecanoylglycerol  (cytosol)
   Genes: g_CALWZE01_s_.CDS.1291
   MetaNetX MNXR136281

40. isotetradecanoyl-UDP-glucosyltransferase (diglucosyl) (rxn10276_c0)
   UDP-glucose + Monoglucosyl-1,2 diisotetradecanoylglycerol <=> UDP + Diglucosyl-1,2 diisotetradecanoylglycerol  (cytosol)
   Genes: g_CALWZE01_s_.CDS.1291
   MetaNetX MNXR136272

41. aldehyde dehydrogenase (aminoacetaldehyde, NAD) (rxn05735_c0)
   H2O + NAD + Aminoacetaldehyde => NADH + Glycine + 2 H+  (cytosol)
   Genes: g_CALWZE01_s_.CDS.79 and g_CALWZE01_s_.CDS.781 and g_CALWZE01_s_.CDS.781_mRNA and g_CALWZE01_s_.CDS.79_mRNA
   Rhea 16186; MetaNetX MNXR95752

42. aminopeptidase (rxn12643_c0), EC 3.4.13.18
   H2O + Ala-Leu => L-Alanine + L-Leucine  (cytosol)
   Genes: (g_CALWZE01_s_.CDS.301_mRNA and g_CALWZE01_s_.CDS.301) or (g_CALWZE01_s_.CDS.1549_mRNA and g_CALWZE01_s_.CDS.2474_mRNA and g_CALWZE01_s_.CDS.1549 and g_CALWZE01_s_.CDS.1548 and g_CALWZE01_s_.CDS.2474 and g_CALWZE01_s_.CDS.826_mRNA and g_CALWZE01_s_.CDS.1548_mRNA and g_CALWZE01_s_.CDS.826)
   Rhea 37292; MetaNetX MNXR123348

43. CTP:pyruvate 2-O-phosphotransferase (rxn00411_c0), EC 2.7.1.40
   Pyruvate + CTP => Phosphoenolpyruvate + H+ + CDP  (cytosol)
   Genes: g_CALWZE01_s_.CDS.1342 and g_CALWZE01_s_.CDS.1342_mRNA
   Rhea 56955; KEGG R00572; MetaNetX MNXR103373

44. FACOAL170(anteiso) (rxn05251_c0), EC 6.2.1.3
   ATP + CoA + fa12 => PPi + AMP + fa12coa  (cytosol)
   Genes: g_CALWZE01_s_.CDS.902 and g_CALWZE01_s_.CDS.1333_mRNA and g_CALWZE01_s_.CDS.1333 and g_CALWZE01_s_.CDS.902_mRNA
   MetaNetX MNXR134819

45. stearoyl-UDP-glucosyltransferase (monoglucosyl) (rxn10282_c0)
   UDP-glucose + 1,2-Diacyl-sn-glycerol dioctadecanoyl <=> UDP + Monoglucosyl-1,2 distearoylglycerol  (cytosol)
   Genes: g_CALWZE01_s_.CDS.1291
   MetaNetX MNXR136278

46. stearoyl-UDP-glucosyltransferase (diglucosyl) (rxn10273_c0)
   UDP-glucose + Monoglucosyl-1,2 distearoylglycerol <=> UDP + Diglucosyl-1,2 distearoylglycerol  (cytosol)
   Genes: g_CALWZE01_s_.CDS.1291
   MetaNetX MNXR136269

47. stearoyl-lipoteichoic acid synthesis (n=24), linked, unsubstituted (rxn10291_c0), EC 2.7.8.12
   24 CDPglycerol + Diglucosyl-1,2 distearoylglycerol => 24 CMP + 24 H+ + Stearoyllipoteichoic acid (n=24), linked, unsubstituted  (cytosol)
   MetaNetX MNXR136287

48. stearoyl-lipoteichoic acid synthesis (n=24), linked, N-acetylglucosamine substituted (rxn10309_c0), EC 2.7.8.-
   24 UDP-N-acetylglucosamine + Stearoyllipoteichoic acid (n=24), linked, unsubstituted => 24 UDP + Stearoyllipoteichoic acid (n=24), linked, N-acetyl-D-glucosamine  (cytosol)
   MetaNetX MNXR136305

49. stearoyl-lipoteichoic acid synthesis (n=24), linked, glucose substituted (rxn10300_c0), EC 2.4.1.52
   24 UDP-glucose + Stearoyllipoteichoic acid (n=24), linked, unsubstituted => 24 UDP + Stearoyllipoteichoic acid (n=24), linked, glucose substituted  (cytosol)
   MetaNetX MNXR136296

50. stearoyl-lipoteichoic acid synthesis (n=24), unlinked, D-alanine substituted (rxn10318_c0)
   24 ATP + 24 D-Alanine + Stearoyllipoteichoic acid (n=24), linked, unsubstituted => 24 PPi + 24 AMP + 48 H+ + Stearoyllipoteichoic acid (n=24), linked, D-alanine substituted  (cytosol)
   MetaNetX MNXR136314

51. dTDP-6-deoxy-L-mannose:NADP+ 4-oxidoreductase (rxn03269_c0), EC 1.1.1.133
   NADP + GDP-L-rhamnose <=> NADPH + H+ + GDP-4-oxo-L-rhamnose  (cytosol)
   Genes: g_CALWZE01_s_.CDS.526 and g_CALWZE01_s_.CDS.526_mRNA
   MetaNetX MNXR134473

52. anteisopentadecanoyl-phosphatidate cytidylyltransferase (rxn10224_c0), EC 2.7.7.41
   CTP + 1,2-dianteisopentadecanoyl-sn-glycerol 3-phosphate => PPi + H+ + CDP-1,2-dianteisopentadecanoylglycerol  (cytosol)
   Genes: g_CALWZE01_s_.CDS.423 and g_CALWZE01_s_.CDS.423_mRNA
   MetaNetX MNXR136220

53. anteisopentadecanoyl-CDPdiacylglycerol:sn-glycerol-3-phosphate 3-phosphatidyltransferase (rxn10263_c0), EC 2.7.8.5
   Glycerol-3-phosphate + CDP-1,2-dianteisopentadecanoylglycerol <=> CMP + Dianteisopentadecanoylphosphatidylglycerophosphate  (cytosol)
   Genes: g_CALWZE01_s_.CDS.587_mRNA and g_CALWZE01_s_.CDS.587
   MetaNetX MNXR136259

54. Maltodextrin glucosidase (dextrin) (rxn09989_c0)
   5 H2O + Dextrin => 6 D-Glucose  (cytosol)
   Genes: g_CALWZE01_s_.CDS.1843_mRNA and g_CALWZE01_s_.CDS.1843
   MetaNetX MNXR136140

55. isoheptadecanoyl-UDP-glucosyltransferase (monoglucosyl) (rxn10283_c0)
   UDP-glucose + 1,2-Diisoheptadecanoyl-sn-glycerol <=> UDP + Monoglucosyl-1,2 diisoheptadecanoylglycerol  (cytosol)
   Genes: g_CALWZE01_s_.CDS.1291
   MetaNetX MNXR136279

56. isoheptadecanoyl-UDP-glucosyltransferase (diglucosyl) (rxn10274_c0)
   UDP-glucose + Monoglucosyl-1,2 diisoheptadecanoylglycerol <=> UDP + Diglucosyl-1,2 diisoheptadecanoylglycerol  (cytosol)
   Genes: g_CALWZE01_s_.CDS.1291
   MetaNetX MNXR136270

57. anteisoheptadecanoyl-phosphatidate cytidylyltransferase (rxn10221_c0), EC 2.7.7.41
   CTP + 1,2-dianteisoheptadecanoyl-sn-glycerol 3-phosphate => PPi + H+ + CDP-1,2-dianteisoheptadecanoylglycerol  (cytosol)
   Genes: g_CALWZE01_s_.CDS.423 and g_CALWZE01_s_.CDS.423_mRNA
   MetaNetX MNXR136217

58. anteisoheptadecanoyl-CDPdiacylglycerol:sn-glycerol-3-phosphate 3-phosphatidyltransferase (rxn10260_c0), EC 2.7.8.5
   Glycerol-3-phosphate + CDP-1,2-dianteisoheptadecanoylglycerol <=> CMP + Dianteisoheptadecanoylphosphatidylglycerophosphate  (cytosol)
   Genes: g_CALWZE01_s_.CDS.587_mRNA and g_CALWZE01_s_.CDS.587
   MetaNetX MNXR136256

59. DNA synthesis (rxn05294_c0)
   0.516638 dATP + 0.516638 dGTP + 0.516638 dCTP + 0.516638 TTP => DNA + 2.06655 PPi  (cytosol)
   Genes: g_CALWZE01_s_.CDS.838 and g_CALWZE01_s_.CDS.2023 and g_CALWZE01_s_.CDS.851_mRNA and g_CALWZE01_s_.CDS.1156 and g_CALWZE01_s_.CDS.2329 and g_CALWZE01_s_.CDS.2490 and g_CALWZE01_s_.CDS.935 and g_CALWZE01_s_.CDS.856 and g_CALWZE01_s_.CDS.851 and g_CALWZE01_s_.CDS.2319_mRNA and g_CALWZE01_s_.CDS.1464 and g_CALWZE01_s_.CDS.1256 and g_CALWZE01_s_.CDS.1462 and g_CALWZE01_s_.CDS.1154_mRNA and g_CALWZE01_s_.CDS.427_mRNA and g_CALWZE01_s_.CDS.739_mRNA and g_CALWZE01_s_.CDS.2023_mRNA and g_CALWZE01_s_.CDS.2490_mRNA and g_CALWZE01_s_.CDS.935_mRNA and g_CALWZE01_s_.CDS.1462_mRNA and g_CALWZE01_s_.CDS.1156_mRNA and g_CALWZE01_s_.CDS.2174 and g_CALWZE01_s_.CDS.739 and g_CALWZE01_s_.CDS.1256_mRNA and g_CALWZE01_s_.CDS.2174_mRNA and g_CALWZE01_s_.CDS.955 and g_CALWZE01_s_.CDS.427 and g_CALWZE01_s_.CDS.849_mRNA and g_CALWZE01_s_.CDS.955_mRNA and g_CALWZE01_s_.CDS.1464_mRNA and g_CALWZE01_s_.CDS.2329_mRNA and g_CALWZE01_s_.CDS.849 and g_CALWZE01_s_.CDS.1154 and g_CALWZE01_s_.CDS.2319 and g_CALWZE01_s_.CDS.856_mRNA and g_CALWZE01_s_.CDS.838_mRNA
   MetaNetX MNXR142134

60. ATP:5-dehydro-2-deoxy-D-gluconate 6-phosphotransferase (rxn03932_c0)
   ATP + DKH => ADP + H+ + DKHP  (cytosol)
   Genes: g_CALWZE01_s_.CDS.1530_mRNA and g_CALWZE01_s_.CDS.1530

61. FACOAL140(ISO) (rxn05247_c0), EC 6.2.1.3
   ATP + CoA + fa1 => PPi + AMP + fa1coa  (cytosol)
   Genes: g_CALWZE01_s_.CDS.902 and g_CALWZE01_s_.CDS.1333_mRNA and g_CALWZE01_s_.CDS.1333 and g_CALWZE01_s_.CDS.902_mRNA
   MetaNetX MNXR134815

62. peptide-methionine:thioredoxin-disulfide S-oxidoreductase (rxn07438_c0), EC 1.8.4.12
   H2O + trdox + Peptide-L-methionine <=> trdrd + Peptide-L-methionine (R)-S-oxide  (cytosol)
   Genes: g_CALWZE01_s_.CDS.2172
   KEGG R07607; MetaNetX MNXR111211

63. FACOAL170(ISO) (rxn05252_c0), EC 6.2.1.3
   ATP + CoA + fa11 => PPi + AMP + fa11coa  (cytosol)
   Genes: g_CALWZE01_s_.CDS.902 and g_CALWZE01_s_.CDS.1333_mRNA and g_CALWZE01_s_.CDS.1333 and g_CALWZE01_s_.CDS.902_mRNA
   MetaNetX MNXR134820

64. isohexadecanoyl-UDP-glucosyltransferase (monoglucosyl) (rxn10288_c0)
   UDP-glucose + 1,2-Diisohexadecanoyl-sn-glycerol <=> UDP + Monoglucosyl-1,2 diisohexadecanoylglycerol  (cytosol)
   Genes: g_CALWZE01_s_.CDS.1291
   MetaNetX MNXR136284

65. isohexadecanoyl-UDP-glucosyltransferase (diglucosyl) (rxn10279_c0)
   UDP-glucose + Monoglucosyl-1,2 diisohexadecanoylglycerol <=> UDP + Diglucosyl-1,2 diisohexadecanoylglycerol  (cytosol)
   Genes: g_CALWZE01_s_.CDS.1291
   MetaNetX MNXR136275

66. palmitoyl-UDP-glucosyltransferase (monoglucosyl) (rxn10280_c0)
   UDP-glucose + 1,2-Diacyl-sn-glycerol dihexadecanoyl <=> UDP + Monoglucosyl-1,2 dipalmitoylglycerol  (cytosol)
   Genes: g_CALWZE01_s_.CDS.1291
   MetaNetX MNXR136276

67. palmitoyl-UDP-glucosyltransferase (diglucosyl) (rxn10271_c0)
   UDP-glucose + Monoglucosyl-1,2 dipalmitoylglycerol <=> UDP + Diglucosyl-1,2 dipalmitoylglycerol  (cytosol)
   Genes: g_CALWZE01_s_.CDS.1291
   MetaNetX MNXR136267

68. FACOAL150(ISO) (rxn05249_c0), EC 6.2.1.3
   ATP + CoA + fa3 => PPi + AMP + fa3coa  (cytosol)
   Genes: g_CALWZE01_s_.CDS.902 and g_CALWZE01_s_.CDS.1333_mRNA and g_CALWZE01_s_.CDS.1333 and g_CALWZE01_s_.CDS.902_mRNA
   MetaNetX MNXR134817

69. isopentadecanoyl-phosphatidate cytidylyltransferase (rxn10223_c0), EC 2.7.7.41
   CTP + 1,2-diisopentadecanoyl-sn-glycerol 3-phosphate => PPi + H+ + CDP-1,2-diisopentadecanoylglycerol  (cytosol)
   Genes: g_CALWZE01_s_.CDS.423 and g_CALWZE01_s_.CDS.423_mRNA
   MetaNetX MNXR136219

70. isopentadecanoyl-CDPdiacylglycerol:sn-glycerol-3-phosphate 3-phosphatidyltransferase (rxn10262_c0), EC 2.7.8.5
   Glycerol-3-phosphate + CDP-1,2-diisopentadecanoylglycerol <=> CMP + Diisopentadecanoylphosphatidylglycerophosphate  (cytosol)
   Genes: g_CALWZE01_s_.CDS.587_mRNA and g_CALWZE01_s_.CDS.587
   MetaNetX MNXR136258

71. 1,4-alpha-glucan-branching enzyme (rxn05740_c0)
   Phosphate + Glycogen <=> Glucose-1-phosphate + glycogen(n-1)  (cytosol)
   Genes: g_CALWZE01_s_.CDS.1527_mRNA and g_CALWZE01_s_.CDS.1743 and g_CALWZE01_s_.CDS.1527 and g_CALWZE01_s_.CDS.1743_mRNA
   MetaNetX MNXR135018

72. mRNA synthesis (rxn05295_c0)
   0.524959 ATP + 0.647183 GTP + 0.398729 CTP + 0.430787 UTP => mRNA + 2.00166 PPi  (cytosol)
   Genes: g_CALWZE01_s_.CDS.1313_mRNA and g_CALWZE01_s_.CDS.308_mRNA and g_CALWZE01_s_.CDS.734_mRNA and g_CALWZE01_s_.CDS.735_mRNA and g_CALWZE01_s_.CDS.853_mRNA and g_CALWZE01_s_.CDS.1313 and g_CALWZE01_s_.CDS.2040_mRNA and g_CALWZE01_s_.CDS.738_mRNA and g_CALWZE01_s_.CDS.308 and g_CALWZE01_s_.CDS.2040 and g_CALWZE01_s_.CDS.734 and g_CALWZE01_s_.CDS.458_mRNA and g_CALWZE01_s_.CDS.458 and g_CALWZE01_s_.CDS.853 and g_CALWZE01_s_.CDS.735 and g_CALWZE01_s_.CDS.738
   MetaNetX MNXR134851

73. isopentadecanoyl-UDP-glucosyltransferase (monoglucosyl) (rxn10286_c0)
   UDP-glucose + 1,2-Diisopentadecanoyl-sn-glycerol <=> UDP + Monoglucosyl-1,2 diisopentadecanoylglycerol  (cytosol)
   Genes: g_CALWZE01_s_.CDS.1291
   MetaNetX MNXR136282

74. isopentadecanoyl-UDP-glucosyltransferase (diglucosyl) (rxn10277_c0)
   UDP-glucose + Monoglucosyl-1,2 diisopentadecanoylglycerol <=> UDP + Diglucosyl-1,2 diisopentadecanoylglycerol  (cytosol)
   Genes: g_CALWZE01_s_.CDS.1291
   MetaNetX MNXR136273

75. myristoyl-UDP-glucosyltransferase (monoglucosyl) (rxn10281_c0)
   UDP-glucose + 1,2-Diacyl-sn-glycerol ditetradecanoyl <=> UDP + Monoglucosyl-1,2 dimyristoylglycerol  (cytosol)
   Genes: g_CALWZE01_s_.CDS.1291
   MetaNetX MNXR136277

76. myristoyl-UDP-glucosyltransferase (diglucosyl) (rxn10272_c0)
   UDP-glucose + Monoglucosyl-1,2 dimyristoylglycerol <=> UDP + Diglucosyl-1,2 dimyristoylglycerol  (cytosol)
   Genes: g_CALWZE01_s_.CDS.1291
   MetaNetX MNXR136268

77. isoheptadecanoyl-phosphatidate cytidylyltransferase (rxn10220_c0), EC 2.7.7.41
   CTP + 1,2-diisoheptadecanoyl-sn-glycerol 3-phosphate => PPi + H+ + CDP-1,2-diisoheptadecanoylglycerol  (cytosol)
   Genes: g_CALWZE01_s_.CDS.423 and g_CALWZE01_s_.CDS.423_mRNA
   MetaNetX MNXR136216

78. isoheptadecanoyl-CDPdiacylglycerol:sn-glycerol-3-phosphate 3-phosphatidyltransferase (rxn10259_c0), EC 2.7.8.5
   Glycerol-3-phosphate + CDP-1,2-diisoheptadecanoylglycerol <=> CMP + Diisoheptadecanoylphosphatidylglycerophosphate  (cytosol)
   Genes: g_CALWZE01_s_.CDS.587_mRNA and g_CALWZE01_s_.CDS.587
   MetaNetX MNXR136255

79. 4-(phosphonooxy)threonine:NAD oxidoreductase (rxn11663_c0), EC 1.1.1.262
   NAD + 4-(Phosphonooxy)-threonine => NADH + CO2 + 3-Amino-2-oxopropyl phosphate  (cytosol)
   Genes: g_CALWZE01_s_.CDS.2389_mRNA and g_CALWZE01_s_.CDS.2389
   Rhea 32278; KEGG R05837; MetaNetX MNXR109874

80. acetyl-CoA:corrinoid protein O-acetyltransferase (rxn12080_c0), EC 2.3.1.169
   Acetyl-CoA + 2 H+ + Corrinoid <=> CoA + CO + Methylcorrinoid  (cytosol)
   Genes: g_CALWZE01_s_.CDS.1026_mRNA and g_CALWZE01_s_.CDS.1026
   Rhea 45215; KEGG R08433; MetaNetX MNXR111978

81. trans,trans,cis-geranylgeranyl-diphosphate:isopentenyl-diphosphategeranylgeranylcistransferase (rxn14061_c0), EC 2.5.1.31, 2.5.1.-
   Isopentenyldiphosphate + trans,trans,cis-Geranylgeranyl diphosphate => PPi + H+ + ditrans,dicis-Pentaprenyl diphosphate  (cytosol)
   Genes: g_CALWZE01_s_.CDS.422 and g_CALWZE01_s_.CDS.422_mRNA
   KEGG R08748; MetaNetX MNXR112247

82. ditrans,dicis-pentaprenyl-diphosphate:isopentenyl-diphosphatepentaprenylcistransferase (rxn14333_c0), EC 2.5.1.31, 2.5.1.-
   Isopentenyldiphosphate + ditrans,dicis-Pentaprenyl diphosphate => PPi + H+ + ditrans,tricis-Hexaprenyl diphosphate  (cytosol)
   Genes: g_CALWZE01_s_.CDS.422 and g_CALWZE01_s_.CDS.422_mRNA
   KEGG R08749; MetaNetX MNXR112248

83. ditrans,tricis-hexaprenyl-diphosphate:isopentenyl-diphosphatehexaprenylcistransferase (rxn14334_c0), EC 2.5.1.31, 2.5.1.-
   Isopentenyldiphosphate + ditrans,tricis-Hexaprenyl diphosphate => PPi + H+ + ditrans,tetracis-Heptaprenyl diphosphate  (cytosol)
   Genes: g_CALWZE01_s_.CDS.422 and g_CALWZE01_s_.CDS.422_mRNA
   KEGG R08750; MetaNetX MNXR112249

84. ditrans,tetracis-heptaprenyl-diphosphate:isopentenyl-diphosphateheptaprenylcistransferase (rxn14040_c0), EC 2.5.1.31, 2.5.1.-
   Isopentenyldiphosphate + ditrans,tetracis-Heptaprenyl diphosphate => PPi + H+ + ditrans,pentacis-Octaprenyl diphosphate  (cytosol)
   Genes: g_CALWZE01_s_.CDS.422 and g_CALWZE01_s_.CDS.422_mRNA
   KEGG R08751; MetaNetX MNXR112250

85. ditrans,pentacis-octaprenyl-diphosphate:isopentenyl-diphosphateoctaprenylcistransferase (rxn14011_c0), EC 2.5.1.31, 2.5.1.-
   Isopentenyldiphosphate + ditrans,pentacis-Octaprenyl diphosphate => PPi + H+ + ditrans,hexacis-Nonaprenyl diphosphate  (cytosol)
   Genes: g_CALWZE01_s_.CDS.422 and g_CALWZE01_s_.CDS.422_mRNA
   KEGG R08752; MetaNetX MNXR112251

86. ditrans,hexacis-nonaprenyl-diphosphate:isopentenyl-diphosphatenonaprenylcistransferase (rxn13957_c0), EC 2.5.1.31, 2.5.1.-
   Isopentenyldiphosphate + ditrans,hexacis-Nonaprenyl diphosphate => PPi + H+ + all trans Decaprenyl diphosphate  (cytosol)
   Genes: g_CALWZE01_s_.CDS.422 and g_CALWZE01_s_.CDS.422_mRNA
   KEGG R08753; MetaNetX MNXR112252, MNXR139637

87. di-trans,poly-cis-decaprenyl-diphosphate:isopentenyl-diphosphate undecaprenylcistransferase (rxn05030_c0), EC 2.5.1.31, 2.5.1.-
   Isopentenyldiphosphate + all trans Decaprenyl diphosphate => PPi + H+ + Bactoprenyl diphosphate  (cytosol)
   Genes: g_CALWZE01_s_.CDS.422 and g_CALWZE01_s_.CDS.422_mRNA
   Rhea 18252; KEGG R07269; MetaNetX MNXR110952, MNXR139515

88. rxn04132 (rxn04132_c0)
   H2O + 5-Hydroxyisourate => CO2 + H+ + (R)-Allantoin  (cytosol)
   KEGG R06063; MetaNetX MNXR110012

89. rxn04133 (rxn04133_c0)
   H2O + 5-Hydroxyisourate => CO2 + H+ + Allantoin  (cytosol)
   KEGG R06064; MetaNetX MNXR134600, MNXR110013

90. RXN-13329 (rxn23589_c0)
   NH3 + Glyoxalate => H2O + Iminoglycine  (cytosol)
   Rhea 33350, 33348; KEGG R10245; MetaNetX MNXR113603

91. rxn12008 (rxn12008_c0), EC 2.5.1.-
   Isopentenyldiphosphate + all-trans-Heptaprenyl diphosphate => Farnesylfarnesylgeraniol + PPi + H+  (cytosol)
   KEGG R05611; MetaNetX MNXR109713

92. stearoyl-cardiolipin synthase (rxn10336_c0)
   2 Phosphatidylglycerol dioctadecanoyl => Glycerol + Stearoylcardiolipin (B. subtilis)  (cytosol)
   MetaNetX MNXR136332

93. TECA4S (rxn10197_c0)
   30 UDP-N-acetyl-D-galactosamine + H2O + 30 UDP-glucose => 30 UDP + 30 H+ + 30 UMP + tcam  (cytosol)

94. Hexadecanoyl-[acyl-carrier protein]:malonyl-CoA  C-acyltransferase (rxn13838_c0)
   NADH + H+ + Hexadecenoyl-ACP => NAD + Palmitoyl-ACP  (cytosol)
   MetaNetX MNXR137755

95. phosphoribosylaminoimidazole carboxylase (ATP-dependent) (rxn10053_c0)
   H2O + ATP + CO2 + AIR => ADP + Phosphate + 2 H+ + 5'-Phosphoribosyl-4-carboxy-5-aminoimidazole  (cytosol)
   MetaNetX MNXR136160

96. 5-formyltetrahydrofolate cyclo-ligase (rxn13150_c0)
   2 H2O + ATP + 10-Formyltetrahydrofolate => O2 + ADP + Phosphate + H+ + 5-Methyltetrahydrofolate  (cytosol)
   MetaNetX MNXR137388

97. CDP-glycerol:poly(glycerophosphate) glycerophosphotransferase (rxn10192_c0), EC 2.7.8.12
   45 CDPglycerol + N-Acetyl-beta-D-mannosaminyl-1,4-N-acetyl-D- glucosaminyldiphosphoundecaprenol => 45 CMP + 45 H+ + Prenol-45n teichoic acid  (cytosol)
   MetaNetX MNXR136194

98. Poly(glycerol-phosphate) alpha-glucosyltransferase (rxn10193_c0), EC 2.4.1.52
   45 UDP-glucose + Prenol-45n teichoic acid => 45 UDP + Prenol-45n teichoic acid-glucose substituted  (cytosol)
   MetaNetX MNXR102559

99. D-alanine-poly(phosphoribitol) ligase (rxn10191_c0), EC 6.1.1.13
   45 ATP + 45 D-Alanine + Prenol-45n teichoic acid => 45 PPi + 45 AMP + 90 H+ + Prenol-45n teichoic acid-alanine substituted  (cytosol)
   MetaNetX MNXR136193

100. 3-(indol-3-yl)pyruvate:ferredoxin oxidoreductase (decarboxylating,CoA-indole-acetylating) (rxn07193_c0), EC 1.2.7.8
   CoA + Indolepyruvate + Oxidizedferredoxin <=> CO2 + S-2-(Indol-3-yl)acetyl-CoA + Reducedferredoxin  (cytosol)
   Genes: g_CALWZE01_s_.CDS.1500_mRNA and g_CALWZE01_s_.CDS.89 and g_CALWZE01_s_.CDS.89_mRNA and g_CALWZE01_s_.CDS.88 and g_CALWZE01_s_.CDS.1500 and g_CALWZE01_s_.CDS.88_mRNA
   KEGG R07161; MetaNetX MNXR110860

101. hydrogen:ferredoxin oxidoreductase (rxn05759_c0), EC 1.12.7.2, 1.12.99.-
   2 H+ + 2 Reducedferredoxin <=> 2 Oxidizedferredoxin + H2  (cytosol)
   Genes: g_CALWZE01_s_.CDS.1969_mRNA and g_CALWZE01_s_.CDS.1969
   KEGG R00019; MetaNetX MNXR100757